3-chlorotoluene degradation II in an organism or community that the file does not name
Subsystem of DF (cumbof/muODE), a genome-scale metabolic model of an organism or community that the file does not name. It holds 8 reactions and 4 genes.

1. 4-hydroxybenzaldehyde:NAD+ oxidoreductase (rxn00957_c0), EC 1.2.1.28
   H2O + NAD + p-Hydroxybenzaldehyde <-> 2 H+ + NADH + 4-Hydroxybenzoate  (cytosol)

2. Benzaldehyde:NAD+ oxidoreductase (rxn01032_c0), EC 1.2.1.28
   H2O + NAD + Benzaldehyde <-> 2 H+ + NADH + Benzoate  (cytosol)
   Genes: CP102279_1_632

3. Phenylethylalcohol:NAD+ oxidoreductase (rxn01902_c0), EC 1.1.1.1
   NAD + 2-phenylethanol <-> H+ + NADH + alpha-Tolualdehyde  (cytosol)
   Genes: CP102279_1_1217 or CP102279_1_1514 or CP102279_1_366

4. 4-Hydroxyphenylethanol:NAD+ oxidoreductase (rxn02996_c0), EC 1.1.1.1
   NAD + Tyrosol <-> H+ + NADH + 4-Hydroxyphenylacetaldehyde  (cytosol)
   Genes: CP102279_1_1217 or CP102279_1_1514 or CP102279_1_366

5. p-Methylbenzaldehyde:NADP+ oxidoreductase (rxn03601_c0), EC 1.2.1.7
   H2O + NADP + p-Tolualdehyde <-> 2 H+ + NADPH + Toluate  (cytosol)
   Genes: CP102279_1_632

6. rxn03934 (rxn03934_c0), EC 1.2.1.7
   H2O + NADP + o-Tolualdehyde <-> 2 H+ + NADPH + o-Toluate  (cytosol)
   Genes: CP102279_1_632

7. rxn03935 (rxn03935_c0), EC 1.2.1.7
   H2O + NADP + m-Tolualdehyde <-> 2 H+ + NADPH + m-toluate  (cytosol)
   Genes: CP102279_1_632

8. 3-hydroxybenzaldehyde:NAD+ oxidoreductase (rxn07482_c0), EC 1.2.1.28
   H2O + NAD + 3-Hydroxybenzaldehyde <-> 2 H+ + NADH + 3-Hydroxybenzoate  (cytosol)

Genes: CP102279_1_632, CP102279_1_1217, CP102279_1_1514, CP102279_1_366